One subsystem of MAG1 (Sahak212/metabolic_models), a genome-scale metabolic model of an organism or community that the file does not name: 42 reactions and 2 genes.

reaction | equation | compartment | EC | gene rule | PMID
2,5-dioxopentanoate:NADP+ 5-oxidoreductase | H2O + NADP + 2,5-Dioxopentanoate <=> 2 H+ + 2-Oxoglutarate + NADPH | cytosol | 1.2.1.3, 1.1.1.70 | gnl_Prokka_MAG1_2_1930225_1931640 | -
Acetaldehyde:NAD+ oxidoreductase | H2O + NAD + Acetaldehyde => 2 H+ + NADH + Acetate | cytosol | 1.2.1.3, 1.1.1.70 | gnl_Prokka_MAG1_2_1930225_1931640 | -
3-aminopropanal:NAD+ oxidoreductase | 2 H+ + NADH + beta-Alanine <=> H2O + NAD + 3-Aminopropanal | cytosol | 1.2.1.3, 1.1.1.70 | gnl_Prokka_MAG1_2_1930225_1931640 | -
D-Glyceraldehyde:NAD+ oxidoreductase | H2O + NAD + D-Glyceraldehyde => 2 H+ + NADH + Glycerate | cytosol | 1.2.1.3, 1.1.1.70 | gnl_Prokka_MAG1_2_1930225_1931640 | -
4-Aminobutyraldehyde:NAD+ oxidoreductase | H2O + NADP + 4-Aminobutanal => 2 H+ + NADPH + GABA | cytosol | 1.2.1.3, 1.1.1.70 | gnl_Prokka_MAG1_2_1930225_1931640 | -
Tryptamine:oxygen oxidoreductase(deaminating)(flavin-containing) | H2O + O2 + Tryptamine => NH3 + H2O2 + Indoleacetaldehyde | cytosol | 1.4.3.4, 1.4.3.9 | - | -
Indole-3-acetaldehyde:NAD+ oxidoreductase | H2O + NAD + Indoleacetaldehyde <=> 2 H+ + NADH + Indoleacetate | cytosol | 1.2.1.3, 1.1.1.70 | gnl_Prokka_MAG1_2_1930225_1931640 | -
Tyramine:oxygen oxidoreductase(deaminating)(flavin-containing) | H2O + O2 + Tyramine => NH3 + H2O2 + 4-Hydroxyphenylacetaldehyde | cytosol | 1.4.3.4, 1.4.3.9 | - | -
4-Hydroxyphenylacetaldehyde:NAD+ oxidoreductase | H2O + NAD + 4-Hydroxyphenylacetaldehyde <=> 2 H+ + NADH + 4-Hydroxyphenylacetate | cytosol | 1.2.1.5 | gnl_Prokka_MAG1_2_1930207_1931634 | -
Aminoacetone:oxygen oxidoreductase(deaminating)(flavin-containing) | H2O + O2 + Aminoacetone => NH3 + 2-Oxopropanal + H2O2 | cytosol | 1.4.3.4, 1.4.3.9 | - | -
4-[(1R)-2-Amino-1-hydroxyethyl]-1,2-benzenediol:oxygen oxidoreductase(deaminating)(flavin-containing) | H2O + O2 + Arterenol => NH3 + H2O2 + 3,4-Dihydroxymandelaldehyde | cytosol | 1.4.3.4, 1.4.3.9 | - | -
3,4-Dihydroxymandelaldehyde:NAD+ oxidoreductase | H2O + NAD + 3,4-Dihydroxymandelaldehyde <=> 2 H+ + NADH + Dihydroxymandelic acid | cytosol | 1.2.1.3, 1.1.1.70 | gnl_Prokka_MAG1_2_1930225_1931640 | -
4-aminobutanal:NAD+ 1-oxidoreductase | H2O + NAD + 4-Aminobutanal => 2 H+ + NADH + GABA | cytosol | 1.2.1.3, 1.1.1.70 | gnl_Prokka_MAG1_2_1930225_1931640 | -
Phenethylamine:oxygen oxidoreductase (deaminating) | H2O + O2 + Phenethylamine => NH3 + H2O2 + alpha-Tolualdehyde | cytosol | 1.4.3.4, 1.4.3.9 | - | -
5-Hydroxytryptamine:oxygen oxidoreductase(deaminating)(flavin-containing) | H2O + O2 + Serotonin => NH3 + H2O2 + 5-Hydroxyindoleacetaldehyde | cytosol | 1.4.3.4, 1.4.3.9 | - | -
5-Hydroxyindoleacetaldehyde:NAD+ oxidoreductase | H2O + NAD + 5-Hydroxyindoleacetaldehyde <=> 2 H+ + NADH + 5-Hydroxyindoleacetate | cytosol | 1.2.1.3, 1.1.1.70 | gnl_Prokka_MAG1_2_1930225_1931640 | -
4-[(1R)-1-Hydroxy-2-(methylamino)ethyl]-1,2-benzenediol:oxygen oxidoreductase(deaminating)(flavin-containing) | H2O + O2 + L-Adrenaline => H2O2 + 3,4-Dihydroxymandelaldehyde + Methanamine | cytosol | 1.4.3.4, 1.4.3.9 | - | -
2-Propyn-1-al:NAD+ oxidoreductase | H2O + NAD + 2-Propyn-1-al <=> 2 H+ + NADH + Propynoate | cytosol | 1.2.1.3, 1.1.1.70 | gnl_Prokka_MAG1_2_1930225_1931640 | -
D-Glucuronolactone:NAD+ oxidoreductase | 2 H2O + NAD + Glucurone => 3 H+ + NADH + D-Glucarate | cytosol | 1.2.1.3, 1.1.1.70 | gnl_Prokka_MAG1_2_1930225_1931640 | -
4-Trimethylammoniobutanal:NAD+ 1-oxidoreductase | H2O + NAD + 4-Trimethylammoniobutanal <=> 2 H+ + NADH + gamma-butyrobetaine | cytosol | 1.2.1.3, 1.1.1.70 | gnl_Prokka_MAG1_2_1930225_1931640 | -
(S)-Methylmalonate semialdehyde:NAD+ oxidoreductase | H2O + NAD + 3-Oxo-2-methylpropanoate <=> 2 H+ + NADH + Methylmalonate | cytosol | 1.2.1.3, 1.1.1.70 | gnl_Prokka_MAG1_2_1930225_1931640 | -
N-Acetylputrescine:oxygen oxidoreductase(deaminating)(flavin-containing) | H2O + O2 + N-Acetylputrescine => NH3 + H2O2 + N4-Acetylaminobutanal | cytosol | 1.4.3.4, 1.4.3.9 | - | -
N4-Acetylaminobutanal:NAD+ oxidoreductase | H2O + NAD + N4-Acetylaminobutanal <=> 2 H+ + NADH + 4-Acetamidobutanoate | cytosol | 1.2.1.3, 1.1.1.70 | gnl_Prokka_MAG1_2_1930225_1931640 | -
Imidazole acetaldehyde:NAD+ oxidoreductase | H2O + NAD + Imidazole acetaldehyde <=> 2 H+ + NADH + 4-Imidazoleacetate | cytosol | 1.2.1.3, 1.1.1.70 | gnl_Prokka_MAG1_2_1930225_1931640 | -
4-(2-Aminoethyl)-1,2-benzenediol:oxygen oxidoreductase(deaminating)(flavin-containing) | H2O + O2 + Dopamine => NH3 + H2O2 + Protocatechuatealdehyde | cytosol | 1.4.3.4, 1.4.3.9 | - | -
3,4-Dihydroxyphenylacetaldehyde:NAD+ oxidoreductase | H2O + NAD + Protocatechuatealdehyde <=> 2 H+ + NADH + Homoprotocatechuate | cytosol | 1.2.1.3, 1.1.1.70 | gnl_Prokka_MAG1_2_1930225_1931640 | -
3alpha,7alpha-Dihydroxy-5beta-cholestan-26-al:NAD+ oxidoreductase | H2O + NAD + 3alpha,7alpha-Dihydroxy-5beta-cholestan-26-al <=> 2 H+ + NADH + 3alpha,7alpha-Dihydroxy-5beta-cholestanate | cytosol | 1.2.1.3, 1.1.1.70 | gnl_Prokka_MAG1_2_1930225_1931640 | -
N-Methylhistamine:oxygen oxidoreductase (deaminating) (copper-containing) | H2O + O2 + 3-Methylhistamine => NH3 + H2O2 + Methylimidazoleacetaldehyde | cytosol | 1.4.3.4, 1.4.3.9 | - | -
3-Methoxytyramine:oxygen oxidoreductase (deaminating) (copper-containing) | H2O + O2 + 3-Methoxytyramine => NH3 + H2O2 + 3-Methoxy-4-hydroxyphenylacetaldehyde | cytosol | 1.4.3.4, 1.4.3.9 | - | -
L-Normetanephrine:oxygen oxidoreductase (deaminating) (copper-containing) | H2O + O2 + L-Normetanephrine => NH3 + H2O2 + 3-Methoxy-4-hydroxyphenylglycolaldehyde | cytosol | 1.4.3.4, 1.4.3.9 | - | -
3-Methoxy-4-hydroxyphenylglycolaldehyde:NAD+ oxidoreductase | H2O + NAD + 3-Methoxy-4-hydroxyphenylglycolaldehyde <=> 2 H+ + NADH + Vanillylmandelic acid | cytosol | 1.2.1.3, 1.1.1.70 | gnl_Prokka_MAG1_2_1930225_1931640 | -
L-Metanephrine:oxygen oxidoreductase (deaminating) (flavin-containing) | H2O + O2 + L-Metanephrine => H2O2 + Methanamine + 3-Methoxy-4-hydroxyphenylglycolaldehyde | cytosol | 1.4.3.4, 1.4.3.9 | - | -
3-Hydroxykynurenamine:oxygen oxidoreductase(deaminating)(flavin-containing) | O2 + 3-Hydroxykynurenamine => NH3 + H2O2 + Quinoline-4,8-diol | cytosol | 1.4.3.4, 1.4.3.9 | - | -
5-Hydroxykynurenamine:oxygen oxidoreductase(deaminating)(flavin-containing) | O2 + 5-Hydroxykynurenamine => NH3 + H2O2 + Quinoline-4,6-diol | cytosol | 1.4.3.4, 1.4.3.9 | - | -
Chloroacetaldehyde:NAD+ oxidoreductase | H2O + NAD + 2-Chloroethanal <=> 2 H+ + NADH + Chloroacetic acid | cytosol | 1.2.1.3, 1.1.1.70 | gnl_Prokka_MAG1_2_1930225_1931640 | -
Aldehyde:NAD+ oxidoreductase | H2O + NAD + Perillaldehyde <=> 2 H+ + NADH + Perillic acid | cytosol | 1.2.1.3, 1.1.1.70 | gnl_Prokka_MAG1_2_1930225_1931640 | -
1-octanal dehydrogenase (NAD+) | H2O + NAD + octanal <=> 2 H+ + NADH + octanoate | cytosol | 1.2.1.3, 1.1.1.70 | gnl_Prokka_MAG1_2_1930225_1931640 | -
fatty aldehyde dehydrogenase | H2O + NAD + 1-Octanal <=> 2 H+ + NADH + octanoate | cytosol | 1.2.1.3, 1.1.1.70 | gnl_Prokka_MAG1_2_1930225_1931640 | -
didemethylcitalopram:oxygen oxidoreductase(deaminating)(flavin-containing) | H2O + O2 + Didemethylcitalopram => NH3 + H2O2 + Citalopram aldehyde | cytosol | 1.4.3.4, 1.4.3.9 | - | -
Citalopram:oxygen oxidoreductase(deaminating)(flavin-containing) | H2O + O2 + Citalopram => H2O2 + Citalopram aldehyde + (CH3)2NH | cytosol | 1.4.3.4, 1.4.3.9 | - | -
Demethylcitalopram:oxygen oxidoreductase(deaminating)(flavin-containing) | H2O + O2 + Demethylcitalopram => H2O2 + Methanamine + Citalopram aldehyde | cytosol | 1.4.3.4, 1.4.3.9 | - | -
3-Butyn-1-al:NAD+ oxidoreductase | H2O + NAD + 3-Butyn-1-al <=> 2 H+ + NADH + 3-Butynoate | cytosol | 1.2.1.3, 1.1.1.70 | gnl_Prokka_MAG1_2_1930225_1931640 | -

Subsystem: aromatic biogenic amine degradation (bacteria)